One subsystem of Path2Models BMID000000141779, a genome-scale metabolic model of Streptococcus pyogenes serotype M28 (strain MGAS6180): 75 reactions and 80 genes.
The model assigns no subsystems; reactions are grouped by the KEGG pathway of their KEGG reaction, so a group may be only a fragment of its pathway. Arrows are two-way because the pipeline did not curate directions.

reaction | equation | compartment | EC | gene rule | PMID
ATP:UMP phosphotransferase | UDP + ADP <=> ATP + UMP(2-) | intracellular | 2.7.4.14, 2.7.4.22, 2.7.4.25, 2.7.4.4 | M28_Spy0365 or M28_Spy0597 or MetaCyc_GHAD_418_MONOMER or MetaCyc_GHAD_651_MONOMER | -
UMP:diphosphate phospho-alpha-D-ribosyltransferase | uracil + 5-phosphoribosyl diphosphate <=> diphosphate(3-) + UMP(2-) | intracellular | 2.4.2.9 | M28_Spy0316 or M28_Spy0619 or MetaCyc_GHAD_369_MONOMER or MetaCyc_GHAD_673_MONOMER | -
Orotidine-5'-phosphate:diphosphate phospho-alpha-D-ribosyl-transferase | orotate + 5-phosphoribosyl diphosphate <=> diphosphate(3-) + orotidine 5'-phosphate(3-) | intracellular | 2.4.2.10 | M28_Spy0684 or MetaCyc_GHAD_737_MONOMER | -
orotidine-5'-phosphate carboxy-lyase (UMP-forming) | H(+) + orotidine 5'-phosphate(3-) <=> CO(2) + UMP(2-) | intracellular | 4.1.1.23 | M28_Spy0683 or MetaCyc_GHAD_736_MONOMER | -
ATP:uridine 5'-phosphotransferase | H(+) + ADP + UMP(2-) <=> uridine + ATP | intracellular | 2.7.1.48 | M28_Spy1109 or MetaCyc_GHAD_1165_MONOMER | -
UTP:uridine 5'-phosphotransferase | 2 H(+) + UDP + UMP(2-) <=> UTP (3-) + uridine | intracellular | 2.7.1.48 | M28_Spy1109 | -
GTP:uridine 5'-phosphotransferase | H(+) + uridine + GTP <=> H(+) + GDP(2-) + UMP(2-) | intracellular | 2.7.1.48 | M28_Spy1109 or MetaCyc_GHAD_1165_MONOMER | -
GTP:cytidine 5'-phosphotransferase | H(+) + cytidine + GTP <=> H(+) + GDP(2-) + CMP | intracellular | 2.7.1.-, 2.7.1.48 | M28_Spy1109 | -
ITP:uridine 5'-phosphotransferase | 2 H(+) + UMP(2-) + IDP <=> uridine + ITP(3-) | intracellular | 2.7.1.48 | M28_Spy1109 | -
ITP:cytidine 5'-phosphotransferase | 2 H(+) + CMP + IDP <=> cytidine + ITP(3-) | intracellular | 2.7.1.48 | M28_Spy1109 | -
ATP:cytidine 5'-phosphotransferase | H(+) + CMP + ADP <=> ATP + cytidine | intracellular | 2.7.1.-, 2.7.1.48, 2.7.1.76 | M28_Spy1109 | -
UTP:cytidine 5'-phosphotransferase | 2 H(+) + UDP + CMP <=> UTP (3-) + cytidine | intracellular | 2.7.1.48 | M28_Spy1109 | -
dATP:cytidine 5'-phosphotransferase | H(+) + CMP + dADP <=> dATP + cytidine | intracellular | 2.7.1.48 | M28_Spy1109 | -
dGTP:cytidine 5'-phosphotransferase | 2 H(+) + CMP + dGDP <=> cytidine + dGTP(3-) | intracellular | 2.7.1.48 | M28_Spy1109 | -
dTTP:cytidine 5'-phosphotransferase | 2 H(+) + dTDP + CMP <=> cytidine + dTTP(3-) | intracellular | 2.7.1.48 | M28_Spy1109 | -
dCTP:cytidine 5'-phosphotransferase | 2 H(+) + CMP + dCDP <=> cytidine + dCTP(3-) | intracellular | 2.7.1.48 | M28_Spy1109 | -
dUTP:cytidine 5'-phosphotransferase | 2 H(+) + CMP + dUDP <=> cytidine + dUTP(3-) | intracellular | 2.7.1.48 | M28_Spy1109 | -
Cytidine-5'-monophosphate phosphohydrolase | H2O + CMP <=> cytidine + phosphate | intracellular | 3.1.3.1, 3.1.3.2, 3.1.3.5 | M28_Spy0658 | -
Cytidine aminohydrolase | H(+) + H2O + cytidine <=> NH4(+) + uridine | intracellular | 3.5.4.5 | M28_Spy0915 or MetaCyc_GHAD_971_MONOMER | -
UTP:ammonia ligase (ADP-forming) | 2 H(+) + CTP(3-) + ADP + phosphate <=> UTP (3-) + NH4(+) + ATP | intracellular | 6.3.4.2 | M28_Spy1599 | -
dCMP aminohydrolase | H(+) + H2O + dCMP(2-) <=> NH4(+) + dUMP | intracellular | 3.5.4.12, 3.5.4.14 | M28_Spy1535 | -
dUTP nucleotidohydrolase | H2O + dUTP(3-) <=> H(+) + diphosphate(3-) + dUMP | intracellular | 3.6.1.19, 3.6.1.23 | M28_Spy0193 or M28_Spy0293 or MetaCyc_GHAD_240_MONOMER | -
ATP:dUMP phosphotransferase | dUDP + ADP <=> dUMP + ATP | intracellular | 2.7.4.14, 2.7.4.22, 2.7.4.25, 2.7.4.4, 2.7.4.9, 2.7.4.- | M28_Spy0319 | -
ATP:deoxyuridine 5'-phosphotransferase | H(+) + dUMP + ADP <=> ATP + 2'-deoxyuridine | intracellular | 2.7.1.21, 2.7.1.76 | M28_Spy0836 or MetaCyc_GHAD_892_MONOMER | -
Deoxycytidine aminohydrolase | H(+) + H2O + 2'-deoxycytidine <=> NH4(+) + 2'-deoxyuridine | intracellular | 3.5.4.14, 3.5.4.5 | M28_Spy0915 | -
deoxyuridine:orthophosphate 2-deoxy-D-ribosyltransferase | 2'-deoxyuridine + phosphate <=> uracil + 2-deoxy-alpha-D-ribose 1-phosphate(2-) | intracellular | 2.4.2.1, 2.4.2.2, 2.4.2.23, 2.4.2.4 | M28_Spy0678 or M28_Spy0679 | -
thymidine:phosphate deoxy-alpha-D-ribosyltransferase | thymidine + phosphate <=> thymine + 2-deoxy-alpha-D-ribose 1-phosphate(2-) | intracellular | 2.4.2.2, 2.4.2.4 | - | -
Uridine:phosphate alpha-D-ribosyltransferase | uridine + phosphate <=> uracil + alpha-D-ribose 1-phosphate(2-) | intracellular | 2.4.2.2, 2.4.2.3 | M28_Spy1580 or MetaCyc_GHAD_1646_MONOMER | -
uracil hydro-lyase (adding D-ribose 5-phosphate;pseudouridine-5'-phosphate-forming) | H2O + pseudouridine 5'-phosphate(2-) <=> uracil + D-ribose 5-phosphate | intracellular | 3.2.-.-, 4.2.1.70 | MetaCyc_GHAD_352_MONOMER or MetaCyc_GHAD_672_MONOMER or MetaCyc_GHAD_881_MONOMER or MetaCyc_GHAD_990_MONOMER or MetaCyc_GHAD_1129_MONOMER or MetaCyc_GHAD_1185_MONOMER or MetaCyc_GHAD_1816_MONOMER | -
Cytosine aminohydrolase | H(+) + H2O + cytosine <=> NH4(+) + uracil | intracellular | 3.5.4.1 | - | -
dCTP aminohydrolase | H(+) + H2O + dCTP(3-) <=> NH4(+) + dUTP(3-) | intracellular | 3.5.4.13, 3.5.4.14 | - | -
dUTP:uridine 5'-phosphotransferase | 2 H(+) + dUDP + UMP(2-) <=> uridine + dUTP(3-) | intracellular | 2.7.1.48 | M28_Spy1109 | -
2'-Deoxyuridine 5'-triphosphate:oxydized-thioredoxin 2'-oxidoreductase | thioredoxin disulfide + H2O + dUTP(3-) <=> UTP (3-) + thioredoxin | intracellular | 1.17.4.2 | M28_Spy0897 or M28_Spy1777 | -
2'-Deoxyuridine 5'-diphosphate:oxidized-thioredoxin 2'-oxidoreductase | thioredoxin + UDP <=> thioredoxin disulfide + H2O + dUDP | intracellular | 1.17.4.1 | M28_Spy0334 or M28_Spy0336 or M28_Spy1116 or M28_Spy1118 or MetaCyc_GHAD_387_MONOMER or MetaCyc_GHAD_389_MONOMER or MetaCyc_GHAD_1172_MONOMER or MetaCyc_GHAD_1174_MONOMER | -
ATP:dUDP phosphotransferase | H(+) + ATP + dUDP <=> dUTP(3-) + ADP | intracellular | 2.7.4.6 | M28_Spy0650 or MetaCyc_GHAD_703_MONOMER | -
NADPH:oxidized-thioredoxin oxidoreductase | H(+) + thioredoxin disulfide + NADPH <=> thioredoxin + NADP(+) | intracellular | 1.6.4.5, 1.8.1.9 | M28_Spy0638 or M28_Spy1401 or MetaCyc_GHAD_692_MONOMER or MetaCyc_GHAD_1466_MONOMER | -
2'-Deoxyuridine 5'-triphosphate:oxydized-thioredoxin 2'-oxidoreductase | thioredoxin + CTP(3-) <=> thioredoxin disulfide + H2O + dCTP(3-) | intracellular | 1.17.4.2 | M28_Spy0897 or M28_Spy1777 | -
dCTP:uridine 5'-phosphotransferase | 2 H(+) + dCDP + UMP(2-) <=> uridine + dCTP(3-) | intracellular | 2.7.1.48 | M28_Spy1109 | -
ATP:dCDP phosphotransferase | H(+) + ATP + dCDP <=> dCTP(3-) + ADP | intracellular | 2.7.4.6 | M28_Spy0650 or MetaCyc_GHAD_703_MONOMER | -
Deoxycytidine triphosphate:DNA deoxynucleotidyltransferase (DNA-directed) | diphosphate(3-) + DNA <=> dCTP(3-) + DNA | intracellular | 2.7.7.7 | M28_Spy0002 or M28_Spy0157 or M28_Spy0320 or M28_Spy0962 or M28_Spy1105 or M28_Spy1140 or M28_Spy1570 or M28_Spy1660 | -
deoxythymidine triphosphate:DNA deoxynucleotidyltransferase (DNA-directed) | diphosphate(3-) + DNA <=> dTTP(3-) + DNA | intracellular | 2.7.7.7 | M28_Spy0002 or M28_Spy0157 or M28_Spy0320 or M28_Spy0962 or M28_Spy1105 or M28_Spy1140 or M28_Spy1570 or M28_Spy1660 | -
dTTP:uridine 5'-phosphotransferase | 2 H(+) + dTDP + UMP(2-) <=> uridine + dTTP(3-) | intracellular | 2.7.1.48 | M28_Spy1109 | -
ATP:dTDP phosphotransferase | H(+) + dTDP + ATP <=> dTTP(3-) + ADP | intracellular | 2.7.4.6 | M28_Spy0650 or MetaCyc_GHAD_703_MONOMER | -
dATP:uridine 5'-phosphotransferase | H(+) + dADP + UMP(2-) <=> dATP + uridine | intracellular | 2.7.1.48 | M28_Spy1109 | -
dGTP:uridine 5'-phosphotransferase | 2 H(+) + dGDP + UMP(2-) <=> uridine + dGTP(3-) | intracellular | 2.7.1.48 | M28_Spy1109 | -
Uridine 5'-monophosphate phosphohydrolase | H2O + UMP(2-) <=> uridine + phosphate | intracellular | 3.1.3.1, 3.1.3.2, 3.1.3.25, 3.1.3.31, 3.1.3.5, 3.1.4.16 | M28_Spy0658 | -
2'-Deoxycytidine diphosphate:oxidized-thioredoxin 2'-oxidoreductase | thioredoxin + CDP <=> thioredoxin disulfide + H2O + dCDP | intracellular | 1.17.4.1 | M28_Spy0334 or M28_Spy0336 or M28_Spy1116 or M28_Spy1118 | -
ATP:dCMP phosphotransferase | dCDP + ADP <=> dCMP(2-) + ATP | intracellular | 2.7.4.14, 2.7.4.25, 2.7.4.- | M28_Spy0597 or MetaCyc_GHAD_651_MONOMER | -
2'-Deoxycytidine 5'-monophosphate phosphohydrolase | H2O + dCMP(2-) <=> 2'-deoxycytidine + phosphate | intracellular | 3.1.3.-, 3.1.3.5 | M28_Spy0658 | -
dCDP nucleotidohydrolase | H2O + dCDP <=> H(+) + dCMP(2-) + phosphate | intracellular | 3.6.1.12, 3.6.1.15, 3.6.1.19, 3.6.1.6, 3.6.1.9 | M28_Spy0597 | -
UTP:RNA uridylyltransferase | diphosphate(3-) + A 3'-phosphopolynucleotide <=> UTP (3-) + A 3'-phosphopolynucleotide | intracellular | 2.7.7.48, 2.7.7.52, 2.7.7.6 | M28_Spy0069 or M28_Spy0081 or M28_Spy0082 or M28_Spy1381 or M28_Spy1600 | -
polyribonucleotide:phosphate uridylyltransferase | UDP + A 3'-phosphopolynucleotide <=> A 3'-phosphopolynucleotide + phosphate | intracellular | 2.7.7.8 | M28_Spy1648 | -
CTP:RNA cytidylyltransferase (DNA-directed) | A 3'-phosphopolynucleotide + CTP(3-) <=> diphosphate(3-) + A 3'-phosphopolynucleotide | intracellular | 2.7.7.48, 2.7.7.6 | M28_Spy0069 or M28_Spy0081 or M28_Spy0082 or M28_Spy1381 or M28_Spy1600 | -
polyribonucleotide:phosphate cytidylyltransferase | CDP + A 3'-phosphopolynucleotide <=> A 3'-phosphopolynucleotide + phosphate | intracellular | 2.7.7.8 | M28_Spy1648 | -
Uridine triphosphate pyrophosphohydrolase | H(+) + diphosphate(3-) + UMP(2-) <=> UTP (3-) + H2O | intracellular | 3.1.3.31, 3.1.4.1, 3.6.1.19, 3.6.1.23, 3.6.1.8, 3.6.1.9 | M28_Spy0293 | -
ATP:UDP phosphotransferase | H(+) + UDP + ATP <=> UTP (3-) + ADP | intracellular | 2.7.4.6 | M28_Spy0650 | -
UTP:L-glutamine amido-ligase (ADP-forming) | 2 H(+) + CTP(3-) + ADP + L-glutamate + phosphate <=> UTP (3-) + H2O + ATP + L-glutamine zwitterion | intracellular | 6.3.4.2 | M28_Spy1599 or MetaCyc_GHAD_1666_MONOMER | -
hydrogen-carbonate:L-glutamine amido-ligase (ADP-forming, carbamate-phosphorylating) | H2O + 2 ATP + L-glutamine zwitterion + bicarbonate <=> 2 H(+) + carbamoyl phosphate(2-) + 2 ADP + L-glutamate + phosphate | intracellular | 6.3.5.5 | M28_Spy0622 or M28_Spy0624 or MetaCyc_GHAD_676_MONOMER or MetaCyc_GHAD_678_MONOMER | -
carbamoyl-phosphate:L-aspartate carbamoyltransferase | H(+) + N-carbamoyl-L-aspartate(2-) + phosphate <=> carbamoyl phosphate(2-) + L-aspartate(1-) | intracellular | 2.1.3.2 | M28_Spy0621 or MetaCyc_GHAD_675_MONOMER | -
P1,P4-bis(5'-uridyl)-tetraphosphate uridylohydrolase | H2O + UppppU <=> H(+) + UTP (3-) + UMP(2-) | intracellular | 3.6.1.17 | M28_Spy0078 | -
UDP phosphohydrolase | UDP + H2O <=> H(+) + UMP(2-) + phosphate | intracellular | 3.1.3.31, 3.6.1.15, 3.6.1.22, 3.6.1.42, 3.6.1.5, 3.6.1.6, 3.6.1.9, 3.6.4.9 | - | -
UTP phosphohydrolase | H(+) + H(+) + UDP + phosphate <=> UTP (3-) + H2O | intracellular | 3.1.3.31, 3.1.3.8, 3.6.1.15, 3.6.1.28, 3.6.1.3, 3.6.1.39, 3.6.1.5, 3.6.1.6, 3.6.1.9, 3.6.3.44, 3.6.4.1, 3.6.4.12, 3.6.4.13, 3.6.4.2, 3.6.4.8, 3.6.4.9 | - | -
5,10-Methylenetetrahydrofolate:dUMP C-methyltransferase | (6R)-5,10-methylenetetrahydrofolate + dUMP <=> dTMP + dihydrofolate(2-) | intracellular | 2.1.1.45 | M28_Spy0668 or MetaCyc_GHAD_721_MONOMER | -
ATP:dTMP phosphotransferase | dTDP + ADP <=> dTMP + ATP | intracellular | 2.7.4.12, 2.7.4.9 | M28_Spy0319 or MetaCyc_GHAD_372_MONOMER | -
Thymidylate 5'-phosphohydrolase | H2O + dTMP <=> thymidine + phosphate | intracellular | 3.1.3.35, 3.1.3.5 | M28_Spy0658 | -
ATP:thymidine 5'-phosphotransferase | H(+) + dTMP + ADP <=> ATP + thymidine | intracellular | 2.7.1.21 | M28_Spy0836 or MetaCyc_GHAD_892_MONOMER | -
(S)-dihydroorotate:fumarate oxidoreductase | orotate + succinate(2-) <=> (S)-dihydroorotate + fumarate(2-) | intracellular | 1.3.98.1 | M28_Spy1159 | -
(S)-dihydroorotate amidohydrolase | H2O + (S)-dihydroorotate <=> H(+) + N-carbamoyl-L-aspartate(2-) | intracellular | 3.5.2.3 | M28_Spy0689 or MetaCyc_GHAD_742_MONOMER | -
(S)-dihydroorotate:quinone oxidoreductase | orotate + a quinol <=> a quinone + (S)-dihydroorotate | intracellular | 1.3.5.2 | M28_Spy1159 | -
(S)-dihydroorotate:NAD+ oxidoreductase | H(+) + NADH(2-) + orotate <=> (S)-dihydroorotate + NAD(+) | intracellular | 1.3.1.14, 1.3.3.2, 1.3.99.11 | M28_Spy1159 | -
ATP:pseudouridine 5'-phosphotransferase | H(+) + pseudouridine 5'-phosphate(2-) + ADP <=> ATP + pseudouridine | intracellular | 2.7.1.83 | - | -
ATP:CDP phosphotransferase | H(+) + CDP + ATP <=> CTP(3-) + ADP | intracellular | 2.7.4.3, 2.7.4.6 | M28_Spy0650 or MetaCyc_GHAD_703_MONOMER | -
CTP phosphohydrolase | H2O + CTP(3-) <=> H(+) + CDP + phosphate | intracellular | 3.1.3.2, 3.1.3.8, 3.1.4.16, 3.1.4.37, 3.6.1.15, 3.6.1.28, 3.6.1.3, 3.6.1.5, 3.6.1.6, 3.6.1.9, 3.6.3.44, 3.6.4.1, 3.6.4.12, 3.6.4.13, 3.6.4.2, 3.6.4.8, 3.6.4.9 | - | -
ATP:CMP phosphotransferase | CDP + ADP <=> ATP + CMP | intracellular | 2.7.4.14, 2.7.4.25, 2.7.4.3 | M28_Spy0597 or MetaCyc_GHAD_651_MONOMER | -
CDP phosphohydrolase | H2O + CDP <=> H(+) + CMP + phosphate | intracellular | 3.1.3.2, 3.1.3.31, 3.1.4.16, 3.1.4.37, 3.6.1.15, 3.6.1.5, 3.6.1.6, 3.6.1.9, 3.6.4.9 | - | -

Subsystem: Pyrimidine metabolism